Heparan sulfate degradation in Homo sapiens
Subsystem of Generic genome-scale metabolic model of Homo sapiens (saracardoso/Metabolic_Models), a genome-scale metabolic model of Homo sapiens. It holds 30 reactions and 13 genes.

1. HMR_7225, EC 3.2.1.166
   H2O + heparan sulfate proteoglycan → [protein]-L-serine + heparan sulfate, free chain  (lysosome)
   Genes: HPSE2 or HPSE

2. HMR_7226, EC 3.1.6.14
   H2O + heparan sulfate, free chain → H+ + heparan sulfate, degradation product 1 + sulfate  (lysosome)
   Genes: GNS

3. HMR_7227, EC 3.10.1.1
   H2O + heparan sulfate, degradation product 1 → H+ + heparan sulfate, degradation product 2 + sulfate  (lysosome)
   Genes: SGSH

4. HMR_7228, EC 2.3.1.78
   acetyl-CoA [cytosol] + heparan sulfate, degradation product 2 [lysosome] → CoA [cytosol] + H+ [lysosome] + heparan sulfate, degradation product 3 [lysosome]
   Genes: HGSNAT

5. HMR_7229, EC 3.2.1.50
   H2O + heparan sulfate, degradation product 3 → heparan sulfate, degradation product 4 + N-acetylglucosamine  (lysosome)
   Genes: NAGLU

6. HMR_7230, EC 3.2.1.76
   H2O + heparan sulfate, degradation product 4 → heparan sulfate, degradation product 5 + L-iduronic acid  (lysosome)
   Genes: IDUA

7. HMR_7231, EC 3.1.6.14
   H2O + heparan sulfate, degradation product 5 → H+ + heparan sulfate, degradation product 6 + sulfate  (lysosome)
   Genes: GNS

8. HMR_7232, EC 3.10.1.1
   H2O + heparan sulfate, degradation product 6 → H+ + heparan sulfate, degradation product 7 + sulfate  (lysosome)
   Genes: SGSH

9. HMR_7233, EC 2.3.1.78
   acetyl-CoA [cytosol] + heparan sulfate, degradation product 7 [lysosome] → CoA [cytosol] + H+ [lysosome] + heparan sulfate, degradation product 8 [lysosome]
   Genes: HGSNAT

10. HMR_7234, EC 3.2.1.50
   H2O + heparan sulfate, degradation product 8 → heparan sulfate, degradation product 9 + N-acetylglucosamine  (lysosome)
   Genes: NAGLU

11. HMR_7235, EC 3.2.1.31
   H2O + heparan sulfate, degradation product 9 → glucuronate + heparan sulfate, degradation product 10  (lysosome)
   Genes: KL or GUSB

12. HMR_7236
   H2O + heparan sulfate, degradation product 10 → H+ + heparan sulfate, degradation product 11 + sulfate  (lysosome)

13. HMR_7237, EC 3.1.6.14
   H2O + heparan sulfate, degradation product 11 → H+ + heparan sulfate, degradation product 12 + sulfate  (lysosome)
   Genes: GNS

14. HMR_7238, EC 3.10.1.1
   H2O + heparan sulfate, degradation product 12 → H+ + heparan sulfate, degradation product 13 + sulfate  (lysosome)
   Genes: SGSH

15. HMR_7239, EC 2.3.1.78
   acetyl-CoA [cytosol] + heparan sulfate, degradation product 13 [lysosome] → CoA [cytosol] + H+ [lysosome] + heparan sulfate, degradation product 14 [lysosome]
   Genes: HGSNAT

16. HMR_7240, EC 3.2.1.50
   H2O + heparan sulfate, degradation product 14 → heparan sulfate, degradation product 15 + N-acetylglucosamine  (lysosome)
   Genes: NAGLU

17. HMR_7241, EC 3.1.6.13
   H2O + heparan sulfate, degradation product 15 → H+ + heparan sulfate, degradation product 16 + sulfate  (lysosome)
   Genes: IDS

18. HMR_7242, EC 3.2.1.76
   H2O + heparan sulfate, degradation product 16 → heparan sulfate, degradation product 17 + L-iduronic acid  (lysosome)
   Genes: IDUA

19. HMR_7243
   H2O + heparan sulfate, degradation product 17 → H+ + heparan sulfate, degradation product 18 + sulfate  (lysosome)

20. HMR_7244, EC 3.10.1.1
   H2O + heparan sulfate, degradation product 18 → H+ + heparan sulfate, degradation product 19 + sulfate  (lysosome)
   Genes: SGSH

21. HMR_7245, EC 2.3.1.78
   acetyl-CoA [cytosol] + heparan sulfate, degradation product 19 [lysosome] → CoA [cytosol] + H+ [lysosome] + heparan sulfate, degradation product 20 [lysosome]
   Genes: HGSNAT

22. HMR_7246, EC 3.2.1.50
   H2O + heparan sulfate, degradation product 20 → heparan sulfate, degradation product 21 + N-acetylglucosamine  (lysosome)
   Genes: NAGLU

23. HMR_7247, EC 3.1.6.13
   H2O + heparan sulfate, degradation product 21 → H+ + heparan sulfate, degradation product 22 + sulfate  (lysosome)
   Genes: IDS

24. HMR_7248, EC 3.2.1.76
   H2O + heparan sulfate, degradation product 22 → heparan sulfate, degradation product 23 + L-iduronic acid  (lysosome)
   Genes: IDUA

25. HMR_7249
   H2O + heparan sulfate, degradation product 23 → H+ + heparan sulfate, degradation product 24 + sulfate  (lysosome)

26. HMR_7250, EC 3.2.1.50
   H2O + heparan sulfate, degradation product 24 → heparan sulfate, degradation product 25 + N-acetylglucosamine  (lysosome)
   Genes: NAGLU

27. HMR_7251
   3 H2O + heparan sulfate, degradation product 25 → D-xylose + 2 galactose + glucuronate  (lysosome)

28. HMR_7571, EC 3.2.1.31
   H2O + hyaluronate → glucuronate + hyaluronan degradation product 1  (lysosome)
   Genes: KL or GUSB

29. HMR_7572, EC 3.2.1.52
   H2O + hyaluronan degradation product 1 → hyaluronan biosynthesis, precursor 1 + N-acetylglucosamine  (lysosome)
   Genes: HEXB or HEXD or HEXA

30. HMR_7573
   2 H2O + hyaluronan biosynthesis, precursor 1 → glucuronate + N-acetylglucosamine  (lysosome)
   Genes: GUSB